One subsystem of P2_G7 (Mvgnu/glyclact), a genome-scale metabolic model of an organism or community that the file does not name: 19 reactions and 12 genes.
The model file names no subsystems; reactions are grouped by the subsystem or pathway that their identifiers have in BiGG, VMH, KEGG or MetaCyc, so a group may be only a fragment of its pathway.

reaction | equation | compartment | EC | gene rule | PMID
Acetaldehyde reversible transport | Acetaldehyde [extracellular space] ⇌ Acetaldehyde [cytosol] | several | - | none (spontaneous) | -
N-acetyl-D-mannosamine transport via PTS | N-Acetyl-D-mannosamine [extracellular space] + Phosphoenolpyruvate [cytosol] → N-Acetyl-D-mannosamine 6-phosphate [cytosol] + Pyruvate [cytosol] | several | - | DPBBEEMP_01440 or DPBBEEMP_01970 | -
2 oxoglutarate reversible transport via symport | 2-Oxoglutarate [extracellular space] + H+ [extracellular space] → 2-Oxoglutarate [cytosol] + H+ [cytosol] | several | - | DPBBEEMP_00182 | -
Benzoate transport (diffusion) | Benzoate [extracellular space] ⇌ Benzoate [cytosol] | several | - | none (spontaneous) | -
CO2 transporter via diffusion | CO2 [extracellular space] ⇌ CO2 [cytosol] | several | - | none (spontaneous) | -
L cysteine reversible transport via proton symport | L-Cysteine [extracellular space] + H+ [extracellular space] → L-Cysteine [cytosol] + H+ [cytosol] | several | - | DPBBEEMP_02362 | -
Deoxyribose transport via ABC system | ATP [cytosol] + Deoxyribose [extracellular space] + H2O [cytosol] → ADP [cytosol] + Deoxyribose [cytosol] + H+ [cytosol] + Phosphate [cytosol] | several | - | DPBBEEMP_03333 and DPBBEEMP_03334 and DPBBEEMP_04035 | -
Ethanolamine transport via diffusion  extracellular | Ethanolamine [extracellular space] ⇌ Ethanolamine [cytosol] | several | - | DPBBEEMP_03767 | -
Iron  II  transport | Fe2+ [extracellular space] → Fe2+ [cytosol] | several | - | DPBBEEMP_03144 or DPBBEEMP_03430 | -
Guanine transport | Guanine [extracellular space] ⇌ Guanine [cytosol] | several | - | DPBBEEMP_02100 | -
Potassium reversible transport  via proton symport | H+ [extracellular space] + Potassium [extracellular space] → H+ [cytosol] + Potassium [cytosol] | several | - | - | -
Phenylacetaldehyde transport  extracellular | Phenylacetaldehyde [cytosol] ⇌ Phenylacetaldehyde [extracellular space] | several | - | - | -
Heme transport | Protoheme [extracellular space] ⇌ Protoheme [cytosol] | several | - | - | -
Pyridoxine transport via diffusion | Pyridoxine [extracellular space] ⇌ Pyridoxine [cytosol] | several | - | - | -
Spermidine transport in via proton antiport | H+ [extracellular space] + Spermidine [cytosol] → H+ [cytosol] + Spermidine [extracellular space] | several | - | DPBBEEMP_02165 | -
Thymine reversible transport via facilated diffusion | Thymine [extracellular space] ⇌ Thymine [cytosol] | several | - | DPBBEEMP_02100 | -
Uracil transport via facilated diffusion | Uracil [extracellular space] ⇌ Uracil [cytosol] | several | - | DPBBEEMP_02100 | -
D xylose reversible transport | D-Xylose [extracellular space] ⇌ D-Xylose [cytosol] | several | - | - | -
Major Facilitator(MFS) TCDB:2.A.1.44.1 | L-Homoserine [extracellular space] ⇌ L-Homoserine [cytosol] | several | - | - | -

Subsystem: Transport, extracellular